Phenylalanine metabolism in Lactobacillus paracasei 32G
Subsystem of AGORA2 Lactobacillus paracasei 32G, a genome-scale metabolic model of Lactobacillus paracasei 32G, version 2.01. It holds 13 reactions and 10 genes.
Reactions are grouped by the subsystem they have in other AGORA2 strains.

1. 3-deoxy-D-arabino-heptulosonate 7-phosphate synthetase (DDPA), EC 4.1.2.15
   D-Erythrose 4-phosphate + Water + Phosphoenolpyruvate => 2-Dehydro-3-deoxy-D-arabino-heptonate 7-phosphate + hydrogenphosphate  (cytoplasm)

2. 3-dehydroquinate synthase (DHQS), EC 4.2.3.4
   2-Dehydro-3-deoxy-D-arabino-heptonate 7-phosphate => 3-Dehydroquinate + hydrogenphosphate  (cytoplasm)

3. 3-dehydroquinate dehydratase, irreversible (DHQTi), EC 4.2.1.10
   3-Dehydroquinate => 3-Dehydroshikimate + Water  (cytoplasm)

4. shikimate dehydrogenase (SHK3Dr), EC 1.1.1.25
   3-Dehydroshikimate + proton + Nicotinamide adenine dinucleotide phosphate - reduced <=> Nicotinamide adenine dinucleotide phosphate + Shikimate  (cytoplasm)
   Genes: LCA32G_RS02885 or WP_003573689.1 or LCA32G_RS02875 or WP_003573692.1

5. shikimate kinase (SHKK), EC 2.7.1.71
   ATP + Shikimate => ADP + proton + Shikimate 5-phosphate  (cytoplasm)

6. 3-phosphoshikimate 1-carboxyvinyltransferase (PSCVT), EC 2.5.1.19
   Phosphoenolpyruvate + Shikimate 5-phosphate <=> 5-O-(1-Carboxyvinyl)-3-phosphoshikimate + hydrogenphosphate  (cytoplasm)

7. chorismate synthase (CHORS), EC 4.2.3.5
   5-O-(1-Carboxyvinyl)-3-phosphoshikimate => chorismate + hydrogenphosphate  (cytoplasm)

8. chorismate mutase (CHORM), EC 5.4.99.5
   chorismate => Prephenate  (cytoplasm)

9. L-arogenate:2-oxoglutarate aminotransferase (LARGNAT), EC 2.6.1.57
   L-Arogenate + Oxaloacetate <=> L-aspartate + Prephenate  (cytoplasm)
   Genes: 1051652.3.1634_20.peg or 1051652.3.1704_21.peg or 1051652.3.2370_18.peg or 1051652.3.411_21.peg or 1051652.3.943_18.peg

10. prephenate dehydratase (PPNDH), EC 4.2.1.51
   proton + Prephenate => Carbon dioxide + Water + keto-phenylpyruvate  (cytoplasm)

11. Phenylalanine Transaminase (PHETA1), EC 2.6.1.1, 2.6.1.42, 2.6.1.5, 2.6.1.57, 2.6.1.58, 2.6.1.9
   2-Oxoglutarate + L-phenylalanine <=> L-glutamate + keto-phenylpyruvate  (cytoplasm)
   Genes: 1051652.3.1634_20.peg or 1051652.3.1704_21.peg or 1051652.3.2370_18.peg or 1051652.3.411_21.peg or 1051652.3.943_18.peg

12. Phenylpyruvate decarboxylase (PHPDC)
   proton + keto-phenylpyruvate => Carbon dioxide + phenylacetaldehyde  (cytoplasm)
   Genes: WP_003576767.1

13. phenylacrylic acid decarboxylase (PADCL)
   trans-4-coumarate + proton <=> 4-Vinylphenol + Carbon dioxide  (cytoplasm)
   Genes: WP_003576767.1

Genes: 1051652.3.1634_20.peg, 1051652.3.1704_21.peg, 1051652.3.2370_18.peg, 1051652.3.411_21.peg, 1051652.3.943_18.peg, WP_003576767.1, LCA32G_RS02885, WP_003573689.1, LCA32G_RS02875, WP_003573692.1